Biosynthesis of nucleotide sugars - Mycolicibacterium helvum
KEGG pathway mhev01250
Organism: Mycolicibacterium helvum (Prokaryotes > Bacteria > Actinomycetota > Mycolicibacterium)
The steps and any description are KEGG's general ones. This genome's genes are matched to them by orthology.
Class: Pathway map

UDP-MurNAc biosynthesis, Fru-6P => UDP-MurNAc (module M00995, complete in this genome)
1. D-Fructose 6-phosphate => D-Glucosamine 6-phosphate. L-Glutamine + D-Fructose 6-phosphate <=> L-Glutamate + D-Glucosamine 6-phosphate (R00768, EC 2.6.1.16). Catalysed by glutamine---fructose-6-phosphate transaminase (isomerizing): glmS (MHEL_34150).
2. D-Glucosamine 6-phosphate => alpha-D-Glucosamine 1-phosphate. alpha-D-Glucosamine 1-phosphate <=> D-Glucosamine 6-phosphate (R02060, EC 5.4.2.10). Catalysed by phosphoglucosamine mutase: glmM (MHEL_34100).
3. alpha-D-Glucosamine 1-phosphate => N-Acetyl-alpha-D-glucosamine 1-phosphate. Acetyl-CoA + alpha-D-Glucosamine 1-phosphate <=> CoA + N-Acetyl-alpha-D-glucosamine 1-phosphate (R05332, EC 2.3.1.157). Catalysed by bifunctional UDP-N-acetylglucosamine pyrophosphorylase / glucosamine-1-phosphate N-acetyltransferase: glmU (MHEL_33430).
4. N-Acetyl-alpha-D-glucosamine 1-phosphate => UDP-N-acetyl-alpha-D-glucosamine. UTP + N-Acetyl-alpha-D-glucosamine 1-phosphate <=> Diphosphate + UDP-N-acetyl-alpha-D-glucosamine (R00416, EC 2.7.7.23). Catalysed by bifunctional UDP-N-acetylglucosamine pyrophosphorylase / glucosamine-1-phosphate N-acetyltransferase: glmU.
5. UDP-N-acetyl-alpha-D-glucosamine => UDP-N-acetyl-3-(1-carboxyvinyl)-D-glucosamine. Phosphoenolpyruvate + UDP-N-acetyl-alpha-D-glucosamine <=> UDP-N-acetyl-3-(1-carboxyvinyl)-D-glucosamine + Orthophosphate (R00660, EC 2.5.1.7). Catalysed by UDP-N-acetylglucosamine 1-carboxyvinyltransferase: murA (MHEL_06400).
6. UDP-N-acetyl-3-(1-carboxyvinyl)-D-glucosamine => UDP-N-acetylmuramate. UDP-N-acetylmuramate + NAD+ <=> UDP-N-acetyl-3-(1-carboxyvinyl)-D-glucosamine + NADH + H+ (R03191, EC 1.3.1.98). Catalysed by UDP-N-acetylmuramate dehydrogenase: murB (MHEL_14770). Alternatively: UDP-N-acetylmuramate + NADP+ <=> UDP-N-acetyl-3-(1-carboxyvinyl)-D-glucosamine + NADPH + H+ (R03192, EC 1.3.1.98). Catalysed by UDP-N-acetylmuramate dehydrogenase: murB.

UDP-Glc biosynthesis, Glc => UDP-Glc (module M00549, complete in this genome)
1. alpha-D-Glucose => alpha-D-Glucose 6-phosphate. ATP + alpha-D-Glucose <=> ADP + alpha-D-Glucose 6-phosphate (R01786, EC 2.7.1.2). Catalysed by glucokinase: MHEL_12390. Alternatively: Polyphosphate + alpha-D-Glucose <=> Polyphosphate + alpha-D-Glucose 6-phosphate (R02189, EC 2.7.1.63). Catalysed by polyphosphate glucokinase: MHEL_45720.
2. alpha-D-Glucose 6-phosphate => D-Glucose 1-phosphate. D-Glucose 1-phosphate <=> alpha-D-Glucose 6-phosphate (R00959, EC 5.4.2.2). Catalysed by phosphoglucomutase: pgm (MHEL_40220).
3. D-Glucose 1-phosphate => UDP-glucose. UTP + D-Glucose 1-phosphate <=> Diphosphate + UDP-glucose (R00289, EC 2.7.7.9). Catalysed by UTP--glucose-1-phosphate uridylyltransferase: MHEL_01970, galU (MHEL_32560).

dTDP-L-Rha biosynthesis, Glc-1P => dTDP-L-Rha (module M00793, complete in this genome)
1. D-Glucose 1-phosphate => dTDP-glucose. dTTP + D-Glucose 1-phosphate <=> Diphosphate + dTDP-glucose (R02328, EC 2.7.7.24). Catalysed by glucose-1-phosphate thymidylyltransferase: MHEL_07110, rmlA (MHEL_17220).
2. dTDP-glucose => dTDP-4-oxo-6-deoxy-D-glucose. dTDP-glucose <=> dTDP-4-oxo-6-deoxy-D-glucose + H2O (R06513, EC 4.2.1.46). Catalysed by dTDP-glucose 4,6-dehydratase: rmlB1 (MHEL_07100), rmlB (MHEL_33690).
3. dTDP-4-oxo-6-deoxy-D-glucose <=> dTDP-4-dehydro-beta-L-rhamnose (R06514, EC 5.1.3.13). Catalysed by dTDP-4-dehydrorhamnose 3,5-epimerase: rfbC (MHEL_35970); dTDP-4-dehydrorhamnose 3,5-epimerase/reductase: MHEL_07090.
4. dTDP-4-dehydro-beta-L-rhamnose => dTDP-L-rhamnose. dTDP-L-rhamnose + NADP+ <=> dTDP-4-dehydro-beta-L-rhamnose + NADPH + H+ (R02777, EC 1.1.1.133). Catalysed by dTDP-4-dehydrorhamnose reductase: rmlD (MHEL_36190); dTDP-4-dehydrorhamnose 3,5-epimerase/reductase: MHEL_07090.

GDP-Man biosynthesis, Fru-6P => GDP-Man (module M01000, complete in this genome)
1. D-Fructose 6-phosphate <=> D-Mannose 6-phosphate. D-Mannose 6-phosphate <=> D-Fructose 6-phosphate (R00772, EC 5.3.1.8). Catalysed by mannose-6-phosphate isomerase: manA (MHEL_36310).
2. D-Mannose 6-phosphate <=> D-Mannose 1-phosphate (R01818, EC 5.4.2.8). Catalysed by phosphomannomutase: pmmB (MHEL_35500), manB (MHEL_36290).
3. D-Mannose 1-phosphate => GDP-mannose. GTP + D-Mannose 1-phosphate <=> Diphosphate + GDP-mannose (R00885, EC 2.7.7.13). Catalysed by mannose-1-phosphate guanylyltransferase: MHEL_36210.

GDP-L-Fuc biosynthesis, GDP-Man => GDP-L-Fuc (module M01016, complete in this genome)
1. GDP-mannose => GDP-4-dehydro-6-deoxy-D-mannose. GDP-mannose <=> GDP-4-dehydro-6-deoxy-D-mannose + H2O (R00888, EC 4.2.1.47). Catalysed by GDPmannose 4,6-dehydratase: gmdA (MHEL_16110).
2. GDP-4-dehydro-6-deoxy-D-mannose => GDP-L-fucose. GDP-L-fucose + NADP+ <=> GDP-4-dehydro-6-deoxy-D-mannose + NADPH + H+ (R05692, EC 1.1.1.271). Catalysed by GDP-L-fucose synthase: epiA (MHEL_16100).

UDP-Galf biosynthesis, UDP-Glc => UDP-Galf (module M01004, complete in this genome)
1. UDP-glucose <=> UDP-alpha-D-galactose (R00291, EC 5.1.3.2). Catalysed by UDP-glucose 4-epimerase: MHEL_14570, galE1 (MHEL_26890), galE_2 (MHEL_35560).
2. UDP-alpha-D-galactose <=> UDP-alpha-D-galactofuranose (R00505, EC 5.4.99.9). Catalysed by UDP-galactopyranose mutase: glf (MHEL_24360).

UDP-GalNAcA biosynthesis, UDP-GlcNAc => UDP-GalNAcA (module M01036, partly present)
1. UDP-N-acetyl-alpha-D-glucosamine => UDP-N-acetyl-2-amino-2-deoxy-D-glucuronate. UDP-N-acetyl-alpha-D-glucosamine + 2 NAD+ + H2O <=> UDP-N-acetyl-2-amino-2-deoxy-D-glucuronate + 2 NADH + 2 H+ (R00421, EC 1.1.1.136). Catalysed by UDP-N-acetyl-D-glucosamine/UDP-N-acetyl-D-galactosamine dehydrogenase: capL (MHEL_12630).
2. UDP-N-acetyl-2-amino-2-deoxy-D-glucuronate <=> UDP-N-acetyl-D-galactosaminuronic acid. Reaction R08706. No gene is listed for this step.
3. From the substrate of step 1: UDP-N-acetyl-alpha-D-glucosamine <=> UDP-N-acetyl-D-galactosamine. Reaction R00418. No gene is listed for this step.
4. UDP-N-acetyl-D-galactosamine => UDP-N-acetyl-D-galactosaminuronic acid. UDP-N-acetyl-D-galactosamine + 2 NAD+ + H2O <=> UDP-N-acetyl-D-galactosaminuronic acid + 2 NADH + 2 H+ (R06894, EC 1.1.1.-). Catalysed by UDP-N-acetyl-D-glucosamine/UDP-N-acetyl-D-galactosamine dehydrogenase: capL.

Further reactions
D-Glucose 1-phosphate => CDP-glucose. CTP + D-Glucose 1-phosphate <=> Diphosphate + CDP-glucose (R00956, EC 2.7.7.33). Catalysed by glucose-1-phosphate cytidylyltransferase: MHEL_35940.
UDP-glucose => UDP-glucuronate. UDP-glucose + H2O + 2 NAD+ <=> UDP-glucuronate + 2 NADH + 2 H+ (R00286, EC 1.1.1.22). Catalysed by UDPglucose 6-dehydrogenase: MHEL_17250.
UDP-N-acetyl-alpha-D-glucosamine <=> UDP-N-acetyl-D-mannosamine (R00420, EC 5.1.3.14). Catalysed by UDP-N-acetylglucosamine 2-epimerase (non-hydrolysing): MHEL_12110, bplD (MHEL_12600).
D-Glucose 1-phosphate => ADP-glucose. ATP + D-Glucose 1-phosphate <=> Diphosphate + ADP-glucose (R00948, EC 2.7.7.27). Catalysed by glucose-1-phosphate adenylyltransferase: glgC (MHEL_08370).
dTDP-6-deoxy-beta-L-talose <=> dTDP-L-rhamnose (R10279, EC 5.1.3.25). Catalysed by dTDP-L-rhamnose 4-epimerase: MHEL_06860, galE3 (MHEL_14180).
alpha-D-Glucose 6-phosphate <=> D-Fructose 6-phosphate (R13199, EC 5.3.1.9). Catalysed by glucose-6-phosphate isomerase: pgi (MHEL_31910).
UDP-L-arabinose <=> UDP-L-arabinofuranose (R09009, EC 5.4.99.9). Catalysed by UDP-galactopyranose mutase: glf.

Modules complete in this genome
UDP-Glc biosynthesis, Glc => UDP-Glc (M00549)
dTDP-L-Rha biosynthesis, Glc-1P => dTDP-L-Rha (M00793)
UDP-GlcNAc biosynthesis, prokaryotes, Fru-6P => UDP-GlcNAc (M00909)
UDP-MurNAc biosynthesis, Fru-6P => UDP-MurNAc (M00995)
GDP-L-Fuc biosynthesis, GDP-Man => GDP-L-Fuc (M01016)
UDP-Galf biosynthesis, UDP-Glc => UDP-Galf (M01004)
GDP-Man biosynthesis, Fru-6P => GDP-Man (M01000)
